One subsystem of Path2Models BMID000000140960, a genome-scale metabolic model of Streptococcus pneumoniae serotype 19F (strain G54): 24 reactions and 30 genes.
The model assigns no subsystems; reactions are grouped by the KEGG pathway of their KEGG reaction, so a group may be only a fragment of its pathway. Arrows are two-way because the pipeline did not curate directions.

- H2O + L-glutamine zwitterion + 5-phosphoribosyl diphosphate <=> diphosphate(3-) + 5-phosphonato-D-ribosylaminium(1-) + L-glutamate in the intracellular. 5-phosphoribosylamine:diphosphate phospho-alpha-D-ribosyltransferase (glutamate-amidating) (EC 2.4.2.14), encoded by SPG_0052 or MetaCyc_GCA3_52_MONOMER.
- H2O + 2 ATP + L-glutamine zwitterion + bicarbonate <=> 2 H(+) + carbamoyl phosphate(2-) + 2 ADP + L-glutamate + phosphate in the intracellular. hydrogen-carbonate:L-glutamine amido-ligase (ADP-forming, carbamate-phosphorylating) (EC 6.3.5.5), encoded by SPG_1169 or SPG_1170 or MetaCyc_GCA3_1169_MONOMER or MetaCyc_GCA3_1170_MONOMER.
- H(+) + N-carbamoyl-L-aspartate(2-) + phosphate <=> carbamoyl phosphate(2-) + L-aspartate(1-) in the intracellular. carbamoyl-phosphate:L-aspartate carbamoyltransferase (EC 2.1.3.2), encoded by SPG_1171 or MetaCyc_GCA3_1171_MONOMER.
- H(+) + IMP(2-) + L-aspartate(1-) + GTP <=> 2 H(+) + GDP(2-) + N(6)-(1,2-dicarboxylatoethyl)-AMP(4-) + phosphate in the intracellular. IMP:L-aspartate ligase (GDP-forming) (EC 6.3.4.4), encoded by SPG_0025 or MetaCyc_GCA3_25_MONOMER.
- AMP + fumarate(2-) <=> N(6)-(1,2-dicarboxylatoethyl)-AMP(4-) in the intracellular. N6-(1,2-dicarboxyethyl)AMP AMP-lyase (fumarate-forming) (EC 4.3.2.2), encoded by SPG_0061 or MetaCyc_GCA3_61_MONOMER.
- H(+) + diphosphate(3-) + AMP + L-asparagine zwitterion <=> NH4(+) + ATP + L-aspartate(1-) in the intracellular. L-aspartate:ammonia ligase (AMP-forming) (EC 6.3.1.1, 6.3.5.4), encoded by SPG_1872 or SPG_1900 or MetaCyc_GCA3_1870_MONOMER.
- NH4(+) + L-aspartate(1-) <=> L-asparagine zwitterion + H2O in the intracellular. L-Asparagine amidohydrolase (EC 3.5.1.1, 3.5.1.38, 3.5.5.4), encoded by SPG_1900 or SPG_1872 or MetaCyc_GCA3_1898_MONOMER.
- H2O + ATP + L-glutamine zwitterion + L-aspartate(1-) <=> H(+) + diphosphate(3-) + AMP + L-asparagine zwitterion + L-glutamate in the intracellular. L-aspartate:L-glutamine amido-ligase (AMP-forming) (EC 6.3.5.4), encoded by SPG_1872 or SPG_1900.
- pyruvate + L-glutamate <=> 2-oxoglutarate + L-alanine zwitterion in the intracellular. L-Alanine:2-oxoglutarate aminotransferase (EC 2.6.1.2), encoded by SPG_1896 or MetaCyc_GCA3_1894_MONOMER.
- H2O + NADP(+) + L-glutamate <=> H(+) + NH4(+) + 2-oxoglutarate + NADPH in the intracellular. L-Glutamate:NADP+ oxidoreductase (deaminating) (EC 1.4.1.13, 1.4.1.2, 1.4.1.3, 1.4.1.4), encoded by SPG_1197 or MetaCyc_GCA3_1197_MONOMER.
- H2O + NAD(+) + L-glutamate <=> H(+) + NADH(2-) + NH4(+) + 2-oxoglutarate in the intracellular. L-glutamate:NAD+ oxidoreductase (deaminating) (EC 1.4.1.2, 1.4.1.3, 1.4.1.4), encoded by SPG_1197.
- H(+) + NADH(2-) + 2-oxoglutarate + L-glutamine zwitterion <=> NAD(+) + 2 L-glutamate in the intracellular. L-glutamate:NAD+ oxidoreductase (transaminating) (EC 1.4.1.14), encoded by SPG_1197.
- H(+) + L-glutamine zwitterion + ADP + phosphate <=> NH4(+) + ATP + L-glutamate in the intracellular. L-Glutamate:ammonia ligase (ADP-forming) (EC 6.3.1.2), encoded by SPG_0458 or MetaCyc_GCA3_458_MONOMER.
- L-glutamine zwitterion + beta-D-fructofuranose 6-phosphate(2-) <=> 2-ammonio-2-deoxy-D-glucopyranose 6-phosphate(1-) + L-glutamate in the intracellular. L-glutamine:D-fructose-6-phosphate isomerase (deaminating) (EC 2.6.1.16), encoded by SPG_0251 or SPG_1356 or MetaCyc_GCA3_251_MONOMER.
- H2O + L-glutamine zwitterion <=> NH4(+) + L-glutamate in the intracellular. L-Glutamine amidohydrolase (EC 1.4.1.13, 1.4.7.1, 3.5.1.2, 3.5.1.38, 4.3.3.6, 6.3.5.4, 6.3.5.5), encoded by SPG_0458 or MetaCyc_GCA3_1393_MONOMER or MetaCyc_GCA3_1169_MONOMER or MetaCyc_GCA3_1170_MONOMER.
- H(+) + 2-oxoglutarate + L-glutamine zwitterion + NADPH <=> NADP(+) + 2 L-glutamate in the intracellular. L-Glutamate:NADP+ oxidoreductase (transaminating) (EC 1.4.1.13), encoded by SPG_1197.
- oxaloacetate + L-glutamate <=> 2-oxoglutarate + L-aspartate(1-) in the intracellular. L-Aspartate:2-oxoglutarate aminotransferase (EC 2.6.1.1), encoded by SPG_1896 or MetaCyc_GCA3_1468_MONOMER.
- 4-oxobutanoate + L-glutamate <=> 4-aminobutanoate + 2-oxoglutarate in the intracellular. 4-aminobutanoate:2-oxoglutarate aminotransferase (EC 2.6.1.19), no gene assigned.
- H(+) + diphosphate(3-) + AMP + (N(omega)-L-arginino)succinate(1-) <=> L-citrulline zwitterion + ATP + L-aspartate(1-) in the intracellular. L-Citrulline:L-aspartate ligase (AMP-forming) (EC 6.3.4.5), encoded by SPG_0108 or MetaCyc_GCA3_108_MONOMER.
- pyruvate + L-aspartate(1-) <=> L-alanine zwitterion + oxaloacetate in the intracellular. L-alanine:oxaloacetate aminotransferase (EC 2.6.1.12), encoded by SPG_1896.
- pyruvate + glycine <=> L-alanine zwitterion + glyoxylate in the intracellular. L-Alanine:glyoxylate aminotransferase (EC 2.6.1.44), encoded by SPG_1896.
- H2O + L-alanine zwitterion + NAD(+) <=> H(+) + NADH(2-) + NH4(+) + pyruvate in the intracellular. L-Alanine:NAD+ oxidoreductase (deaminating) (EC 1.4.1.1), encoded by SPG_1896.
- 3 H(+) + carbamoyl phosphate(2-) + 2 ADP + phosphate <=> CO(2) + NH4(+) + H2O + 2 ATP in the intracellular. Carbon-dioxide:ammonia ligase (ADP-forming,carbamate-phosphorylating) (EC 6.3.4.16), encoded by SPG_2090.
- L-argininium(1+) + fumarate(2-) <=> (N(omega)-L-arginino)succinate(1-) in the intracellular. 2-(Nomega-L-arginino)succinate arginine-lyase (fumarate-forming) (EC 4.3.2.1), no gene assigned.

Subsystem: Alanine, aspartate and glutamate metabolism